One subsystem of Bifidobacterium longum infantis ATCC 15697 (SysBioengLab/iLR578), a genome-scale metabolic model of Bifidobacterium longum subsp. infantis: 21 reactions and 12 genes.

1. 4-amino-4-deoxychorismate synthase, EC 2.6.1.85
   chorismate + L-glutamine => 4-amino-4-deoxychorismate + L-glutamate(1-)  (cytosol)
   Genes: Blon_0385 or Blon_0076

2. 4-aminobenzoate synthase, EC 4.1.3.38
   4-amino-4-deoxychorismate => 4-Aminobenzoate + H+ + pyruvate  (cytosol)
   Genes: Blon_0384

3. dihydropteroate synthase, EC 2.5.1.15
   2-Amino-4-hydroxy-6-hydroxymethyl-7,8-dihydropteridine + 4-Aminobenzoate => Dihydropteroate + H2O  (cytosol)
   Genes: Blon_0551

4. dihydrofolate synthase, EC 6.3.2.12
   ATP + Dihydropteroate + L-glutamate(1-) => ADP + 7,8-Dihydrofolate + H+ + phosphate  (cytosol)
   Genes: Blon_0890

5. Dihydrofolate Reductase, EC 1.5.1.3
   7,8-Dihydrofolate + H+ + NADPH <=> NADP+ + 5,6,7,8-Tetrahydrofolate  (cytosol)
   Genes: Blon_2141

6. Folylpolyglutamate Synthetase, EC 6.3.2.17
   ATP + 4 L-glutamate(1-) + 5,6,7,8-Tetrahydrofolate => pentaglutamyl folate (THF) + ADP + 3 H2O + H+ + phosphate  (cytosol)
   Genes: Blon_0890

7. TetrahydrofolateL-glutamate gamma-ligase (ADP-forming), EC 6.3.2.17
   ATP + L-glutamate(1-) + 5,6,7,8-Tetrahydrofolate => ADP + H+ + phosphate + Tetrahydrofolyl-[Glu](2)  (cytosol)
   Genes: Blon_0890

8. Formate-Tetrahydrofolate Ligase, EC 6.3.2.17
   ATP + Formate + 5,6,7,8-Tetrahydrofolate => 10-Formyltetrahydrofolate + ADP + phosphate  (cytosol)
   Genes: Blon_0181

9. Folylpolyglutamate Synthetase (10Fthf), EC 6.3.2.17
   10-Formyltetrahydrofolate + ATP + 4 L-glutamate(1-) => 10-formyltetrahydrofolate-[Glu](5) + ADP + 3 H2O + H+ + phosphate  (cytosol)
   Genes: Blon_0890

10. Methenyltetrahydrofolate Cyclohydrolase, EC 3.5.4.9
   H2O + 5,10-Methenyltetrahydrofolate <=> 10-Formyltetrahydrofolate + H+  (cytosol)
   Genes: Blon_1755 or Blon_0181

11. dihydropteroate synthase, EC 2.5.1.15
   4-Aminobenzoate + 6-hydroxymethyl-dihydropterin pyrophosphate => Dihydropteroate + Diphosphate  (cytosol)
   Genes: Blon_0552

12. dihydropteroate synthase, EC 2.5.1.15
   2-Amino-4-hydroxy-6-hydroxymethyl-7,8-dihydropteridine diphosphate + 4-Aminobenzoate => Dihydropteroate + Diphosphate  (cytosol)
   Genes: Blon_0551

13. dihydroneopterin aldolase, EC 4.1.2.25
   Dihydroneopterin => 2-Amino-4-hydroxy-6-hydroxymethyl-7,8-dihydropteridine + glycolaldehyde  (cytosol)
   Genes: Blon_0552

14. 2-amino-4-hydroxy-6-hydroxymethyldihydropteridine diphosphokinase, EC 2.7.6.3
   2-Amino-4-hydroxy-6-hydroxymethyl-7,8-dihydropteridine + ATP => 2-Amino-4-hydroxy-6-hydroxymethyl-7,8-dihydropteridine diphosphate + AMP + H+  (cytosol)
   Genes: Blon_0552

15. 5-Formethyltetrahydrofolate Cyclo-Ligase, EC 6.3.3.2
   5-formyltetrahydrofolate(2-) + ATP => ADP + 5,10-Methenyltetrahydrofolate + phosphate  (cytosol)
   Genes: Blon_2260

16. methylenetetrahydrofolate reductase NADPH2, EC 1.5.1.20
   5-Methyltetrahydrofolate + NADP+ <=> 2 H+ + 5,10-Methylenetetrahydrofolate + NADPH  (cytosol)
   Genes: Blon_1454

17. 5-Methyltetrahydrofolate:NAD+ Oxidoreductase / Ec:1.5.1.20
   5-Methyltetrahydrofolate + NAD+ <=> 2 H+ + 5,10-Methylenetetrahydrofolate + NADH  (cytosol)
   Genes: Blon_1454

18. GTP 7, 8-8, 9-Dihydrolase, EC 3.5.4.16
   GTP + H2O => Formamidopyrimidine nucleoside triphosphate  (cytosol)
   Genes: Blon_0550

19. Formamidopyrimidine Nucleoside Triphosphate 7, 8-8, 9-Dihydrolase, EC 3.5.4.16
   Formamidopyrimidine nucleoside triphosphate + H2O => 2,5-Diaminopyrimidine nucleoside triphosphate + Formate + H+  (cytosol)
   Genes: Blon_0550

20. GTP 7, 8-8, 9-Dihydrolase, EC 3.5.4.16
   2,5-Diaminopyrimidine nucleoside triphosphate => 2,5-Diamino-6-(5-triphosphoryl-3,4-trihydroxy-2-oxopentyl)- amino-4-oxopyrimidine  (cytosol)
   Genes: Blon_0550

21. 2-Amino-4-Hydroxy-6- (Erythro-1, 2, 3-Trihydroxypropyl) Dihydropteridine Triphosphate 7, 8-8, 9-Dihydrolase, EC 3.5.4.16
   7,8-dihydroneopterin 3-triphosphate(4-) + H2O => 2,5-Diamino-6-(5-triphosphoryl-3,4-trihydroxy-2-oxopentyl)- amino-4-oxopyrimidine  (cytosol)
   Genes: Blon_0550

Genes: Blon_0384, Blon_0385, Blon_0076, Blon_2141, Blon_0890, Blon_0552, Blon_0551, Blon_2260, Blon_0181, Blon_1454, Blon_1755, Blon_0550

Subsystem: Folate metabolism